AGORA2 Pseudomonas aeruginosa MRW44 1: Fructose and mannose metabolism
Organism: Pseudomonas aeruginosa MRW44 1
19 reactions and 35 genes.
Reactions are grouped by the subsystem they have in other AGORA2 strains.

1. ATP:erythritol 4-phosphotransferase (ETLPT)
   ATP + Erythritol <=> ADP + D-Erythritol 4-phosphate  (cytoplasm)
   Genes: A542_RS0111080 or A542_RS0111065 or WP_003113886.1 or WP_003113887.1

2. D-Fructose 1-Phosphate D-Glyceraldehyde-3-Phosphate-Lyase (FBA2), EC 4.1.2.13
   D-Fructose 1-phosphate <=> Dihydroxyacetone phosphate + D-Glyceraldehyde  (cytoplasm)
   Genes: A542_RS0120865
   Rhea 30854; KEGG R02568; MetaNetX MNXR99460

3. Rhamnulose-1-phosphate aldolase (RMPA), EC 4.1.2.19
   L-Rhamnulose 1-phosphate <=> Dihydroxyacetone phosphate + (S)-lactaldehyde  (cytoplasm)
   Genes: A542_RS0110910
   MetaNetX MNXR84117

4. Triokinase (TRIOK), EC 2.7.1.28
   ATP + D-Glyceraldehyde => ADP + Glyceraldehyde 3-phosphate + proton  (cytoplasm)
   Genes: A542_RS0108555
   KEGG R01059; MetaNetX MNXR104940

5. Fructose-2, 6-Bisphosphate 2-Phosphatase (FBP26), EC 3.1.3.46
   beta-D-fructofuranose 2,6-bisphosphate(4-) + Water => D-Fructose 6-phosphate + hydrogenphosphate  (cytoplasm)
   Genes: WP_003114659.1
   KEGG R02731; MetaNetX MNXR99466

6. ADP:D-fructose-6-phosphate 1-phosphotransferase (ADP1P)
   ADP + D-Fructose 6-phosphate <=> AMP + D-Fructose 1,6-bisphosphate + proton  (cytoplasm)
   Genes: WP_003113483.1 or A542_RS0127330

7. D-Fructose-6-phosphate D-erythrose-4-phosphate-lyase (F6PE4PL), EC 4.1.2.22
   D-Fructose 6-phosphate + hydrogenphosphate => Acetyl phosphate + D-Erythrose 4-phosphate + Water  (cytoplasm)
   Genes: A542_RS0110910
   MetaNetX MNXR84793

8. mannitol-1-phosphate 5-dehydrogenase (M1PD), EC 1.1.1.17
   D-Mannitol 1-phosphate + Nicotinamide adenine dinucleotide <=> D-Fructose 6-phosphate + proton + Nicotinamide adenine dinucleotide - reduced  (cytoplasm)
   MetaNetX MNXR83262

9. Mannose-6-Phosphate Isomerase (MAN6PI), EC 5.3.1.8
   D-Mannose 6-phosphate <=> D-Fructose 6-phosphate  (cytoplasm)
   Genes: A542_RS0118000 or A542_RS0116080 or A542_RS0125785 or A542_RS0119850 or A542_RS0125580
   KEGG R01819; MetaNetX MNXR101382

10. Fucokinase (FK), EC 2.7.1.52
   ATP + L-fucose => ADP + L-Fucose 1-phosphate + proton  (cytoplasm)
   Genes: WP_003112874.1 or A542_RS0125530
   MetaNetX MNXR99595

11. Mannose-1-Phosphate Guanylyltransferase (GDP) (MAN1PT2), EC 2.7.7.22
   GDP + proton + D-Mannose 1-phosphate => GDP-alpha-D-mannose(2-) + hydrogenphosphate  (cytoplasm)
   Genes: A542_RS0125580 or A542_RS0119850 or A542_RS0116080 or A542_RS0116080 or A542_RS0119850 or A542_RS0125580
   Rhea 12908; KEGG R00883; MetaNetX MNXR101376

12. GDP-D-mannose:NAD+ 6-oxidoreductase (ALGD), EC 1.1.1.132
   GDP-alpha-D-mannose(2-) + Water + 2 Nicotinamide adenine dinucleotide <=> GDP-D-mannuronate + 3 proton + 2 Nicotinamide adenine dinucleotide - reduced  (cytoplasm)
   Genes: A542_RS0125635 or WP_003110461.1 or A542_RS0125635 or WP_003110461.1
   MetaNetX MNXR6837

13. GDP-D-Mannose Dehydratase (GMAND), EC 4.2.1.47
   GDP-alpha-D-mannose(2-) => GDP-4-dehydro-6-deoxy-alpha-D-mannose(2-) + Water  (cytoplasm)
   Genes: A542_RS0119840 or WP_003096890.1 or A542_RS0119845
   Rhea 23823; KEGG R00888; MetaNetX MNXR100377

14. D-mannitol dehydrogenase (MANAD_D), EC 1.1.1.67, 1.1.1.11
   D-Mannitol + Nicotinamide adenine dinucleotide <=> D-Fructose + proton + Nicotinamide adenine dinucleotide - reduced  (cytoplasm)
   Genes: A542_RS0126025
   MetaNetX MNXR79224

15. Hexokinase (D-Fructose:ATP) (HEX7), EC 2.7.1.1, 2.7.1.4
   ATP + D-Fructose => ADP + D-Fructose 6-phosphate + proton  (cytoplasm)
   Genes: WP_003115002.1 or A542_RS0126035
   KEGG R00867; MetaNetX MNXR100614

16. xylose isomerase (XYLI2), EC 5.3.1.5
   D-glucose <=> D-Fructose  (cytoplasm)
   Genes: WP_003100194.1 or A542_RS0125220
   MetaNetX MNXR93649

17. mannitol:NAD+ 1-oxidoreductase (MNLOR)
   D-Mannitol + Nicotinamide adenine dinucleotide <=> proton + D-Mannose + Nicotinamide adenine dinucleotide - reduced  (cytoplasm)
   Genes: WP_003105368.1

18. Phosphomannomutase (PMANM), EC 5.4.2.8
   D-Mannose 1-phosphate <=> D-Mannose 6-phosphate  (cytoplasm)
   Genes: A542_RS0102705 or A542_RS0104900 or WP_003114359.1
   Rhea 11143; KEGG R01818; MetaNetX MNXR101729

19. salicylaldehyde:NAD+ oxidoreductase (SCALDOR)
   Water + Nicotinamide adenine dinucleotide + Salicylaldehyde <=> 2 proton + Nicotinamide adenine dinucleotide - reduced + Salicylic acid, o-Hydroxybenzoic acid  (cytoplasm)
   Genes: A542_RS0124800 or WP_003111187.1 or A542_RS0103910 or WP_003102868.1

Genes: WP_003113483.1, A542_RS0127330, A542_RS0125635, WP_003110461.1, A542_RS0111080, A542_RS0111065, WP_003113886.1, WP_003113887.1, A542_RS0110910, A542_RS0120865, WP_003114659.1, WP_003112874.1, A542_RS0125530, A542_RS0119840, WP_003096890.1, A542_RS0119845, WP_003115002.1, A542_RS0126035, A542_RS0125580, A542_RS0119850, A542_RS0116080, A542_RS0118000, A542_RS0125785, A542_RS0126025, WP_003105368.1, A542_RS0102705, A542_RS0104900, WP_003114359.1, A542_RS0124800, WP_003111187.1, A542_RS0103910, WP_003102868.1, A542_RS0108555, WP_003100194.1, A542_RS0125220